1778263.0 (lanl/friendlyNets): genome-scale metabolic model of Candidatus Hoaglandella endobia
File 1778263.0.xml in the GitHub repository lanl/friendlyNets.

The model has 665 reactions, 722 metabolites and 253 genes. Metabolites by compartment: cytosol 656, extracellular space 66.
The model file names no subsystems; reactions are grouped by the subsystem or pathway that their identifiers have in BiGG, VMH, KEGG or MetaCyc, so a group may be only a fragment of its pathway.

Subsystems (reactions, genes):
- Reactions with no subsystem: 199, 131
- Transport: 75, 13
- Exchange and demand reactions: 69, 0
- Fatty acid biosynthesis: 33, 9
- Pyrimidine metabolism: 20, 14
- Purine metabolism: 19, 12
- Lipopolysaccharide biosynthesis: 19, 16
- Porphyrin and chlorophyll metabolism: 16, 2
- Glycolysis / Gluconeogenesis: 11, 11
- Phenylalanine, tyrosine and tryptophan biosynthesis: 10, 8
- Ubiquinone and other terpenoid-quinone biosynthesis: 10, 1
- Glycine, serine and threonine metabolism: 9, 7
- biotin biosynthesis I: 9, 4
- Terpenoid backbone biosynthesis: 9, 0
- Valine, leucine and isoleucine biosynthesis: 8, 5
- Alanine, aspartate and glutamate metabolism: 7, 6
- Peptidoglycan biosynthesis: 6, 3
- Citrate cycle (TCA cycle): 6, 5
- Histidine metabolism: 6, 4
- One carbon pool by folate: 6, 2
- Pentose phosphate pathway: 6, 5
- Biotin metabolism: 6, 1
- Lysine biosynthesis: 6, 3
- Streptomycin biosynthesis: 5, 1
- Fructose and mannose metabolism: 4, 2
- Riboflavin metabolism: 4, 2
- Amino sugar and nucleotide sugar metabolism: 4, 2
- Pantothenate and CoA biosynthesis: 3, 3
- Carbon fixation in photosynthetic organisms: 3, 2
- superpathway of chorismate metabolism: 3, 0
- ubiquinol-8 biosynthesis (eukaryotic): 3, 0
- glycine biosynthesis II: 3, 0
- L-methionine biosynthesis I: 3, 0
- mevalonate pathway III (archaea): 3, 0
- Methane metabolism: 2, 2
- Lipid A-core biosynthesis (E. coli K-12): 2, 2
- Taurine and hypotaurine metabolism: 2, 2
- Inositol phosphate metabolism: 2, 1
- Glycerophospholipid metabolism: 2, 1
- D-Glutamine and D-glutamate metabolism: 2, 2
- Glutathione metabolism: 2, 2
- Arginine and proline metabolism: 2, 1
- glycine betaine biosynthesis IV (from glycine): 2, 0
- Nicotinate and nicotinamide metabolism: 2, 0
- superpathway of fatty acid biosynthesis II (plant): 2, 0
- UDP-N-acetylmuramoyl-pentapeptide biosynthesis III (meso-diaminopimelate containing): 2, 0
- 2-aminoethylphosphonate degradation III: 2, 0
- superpathway of (Kdo)2-lipid A biosynthesis: 1, 1
- (aminomethyl)phosphonate degradation: 1, 1
- Folate biosynthesis: 1, 1
- superpathway of phospholipid biosynthesis I (bacteria): 1, 1
- Pentose and glucuronate interconversions: 1, 1
- Galactose metabolism: 1, 1
- superoxide radicals degradation: 1, 1
- Aminoacyl-tRNA biosynthesis: 1, 1
- rubber biosynthesis: 1, 1
- Propanoate metabolism: 1, 1
- glycerol degradation V: 1, 1
- aerobic respiration I (cytochrome c): 1, 1
- Vitamin B6 metabolism: 1, 1
- Sulfur metabolism: 1, 1
- superpathway of histidine, purine, and pyrimidine biosynthesis: 1, 1
- 9-decynoate biosynthesis: 1, 1
- sedoheptulose bisphosphate bypass: 1, 1
- Phenylalanine metabolism: 1, 1
- pyruvate fermentation to acetate and lactate I: 1, 3
- lipoate biosynthesis and incorporation III (Bacillus): 1, 1
- Nitrogen metabolism: 1, 0
- Lysine degradation: 1, 0
- Tryptophan metabolism: 1, 0
- L-lysine degradation VII: 1, 0
- Fatty Acid Degradation: 1, 0
- Synthesis and degradation of ketone bodies: 1, 0
- Valine, leucine and isoleucine degradation: 1, 0
- Cysteine and methionine metabolism: 1, 0
- Thiamine metabolism: 1, 0
- Glycerolipid metabolism: 1, 0
- trehalose biosynthesis I: 1, 0
- pyridoxal 5'-phosphate biosynthesis II: 1, 0
- fatty acid elongation -- saturated: 1, 0
- Tyrosine metabolism: 1, 0
- mixed acid fermentation: 1, 0
- L-cysteine degradation II: 1, 0

Biomass reaction biomass: 0.00280616 Calomide + 0.00280616 Siroheme + 0.00280616 FMN + 0.00280616 Spermidine + 0.00280616 Sulfate + 0.00280616 Pyridoxal phosphate + 0.00280616 S-Adenosyl-L-methionine + 0.0157642 TTP + 0.00280616 GSH + 0.00280616 Cu2+ + 0.0250106 core oligosaccharide lipid A + 0.241799 L-Isoleucine + 0.00280616 5-Methyltetrahydrofolate + 0.00280616 Ca2+ + 0.00280616 Putrescine + 0.0311453 Stearoylcardiolipin (B. subtilis) + 0.0162769 dCTP + 0.00280616 Cl- + 0.352233 L-Valine + 0.00280616 FAD + 0.00280616 K+ + 0.285438 L-Lysine + 0.00280616 Tetrahydrofolate + 0.00280616 Ubiquinone-8 + 0.00280616 Heme + 0.00280616 Fe2+ + 0.0250106 Peptidoglycan polymer (n subunits) + 0.00280616 Menaquinone 8 + 0.00280616 Riboflavin + 0.00280616 NAD + 40.1102 ATP + 0.219088 L-Glutamate + 0.0908319 UTP + 0.00280616 CoA + 0.0311453 phosphatidylethanolamine dioctadecanoyl + 0.0311453 Phosphatidylglycerol dioctadecanoyl + 0.427934 L-Alanine + DNA replication + 0.00280616 Mn2+ + 0.00280616 Zn2+ + 0.211073 L-Threonine + 0.00280616 10-Formyltetrahydrofolate + 0.00280616 BIOT + 0.00280616 ACP + 0.246697 L-Arginine + Protein biosynthesis + 0.135407 GTP + 0.375389 L-Leucine + 0.00280616 Co2+ + 0.200831 L-Aspartate + 0.184355 L-Proline + 0.0841036 CTP + 0.00280616 2-Demethylmenaquinone 8 + 0.219088 L-Glutamine + 0.00280616 NADP + 0.50987 Glycine + 0.154519 L-Phenylalanine + RNA transcription + 0.200831 L-Asparagine + 0.127801 L-Methionine + 0.00280616 UDP-N-acetylglucosamine + 0.0157642 dATP + 0.0250106 Bactoprenyl diphosphate + 0.120677 L-Tyrosine + 0.0472019 L-Tryptophan + 0.0162769 dGTP + 0.00280616 fe3 + 0.0761465 L-Cysteine + 0.00280616 TPP + 0.0792636 L-Histidine + 35.5403 H2O + 0.179456 L-Serine + 0.00280616 Mg => Biomass + 0.00280616 Dimethylbenzimidazole + 0.00280616 Cobinamide + 0.00280616 apo-ACP + 40 ADP + 40 H+ + 0.4846 PPi + 39.9972 Phosphate + 0.0250106 Peptidoglycan polymer (n-1 subunits)